One subsystem of AGORA2 Staphylococcus aureus M0340, a genome-scale metabolic model of Staphylococcus aureus M0340, version 2.01: 14 reactions and 14 genes.

- D-ribulose 5-phosphate(2-) → 3,4-dihydroxy-2-butanone 4-phosphate + Formate + H+ in the cytosol. 3,4-Dihydroxy-2-butanone-4-phosphate synthase (EC 4.1.99.12), encoded by 1157024.3.2500_6.peg.
- 4-(1-D-Ribitylamino)-5-aminouracil + 3,4-dihydroxy-2-butanone 4-phosphate → 6,7-Dimethyl-8-(1-D-ribityl)lumazine + 2 H2O + phosphate in the cytosol. riboflavin synthase (EC 2.5.1.9), encoded by 1157024.3.2499_8.peg.
- 2 6,7-Dimethyl-8-(1-D-ribityl)lumazine → 4-(1-D-Ribitylamino)-5-aminouracil + Riboflavin in the cytosol. riboflavin synthase (EC 2.5.1.9), encoded by 1157024.3.2501_10.peg.
- ATP + Riboflavin → ADP + FMN + H+ in the cytosol. Riboflavin Kinase (EC 2.7.1.26), encoded by 1157024.3.1938_19_17.peg.
- ATP + FMN + H+ → FAD + Diphosphate in the cytosol. FMN Adenylyltransferase (EC 2.7.7.2), encoded by 1157024.3.1938_19_17.peg.
- FMN + H+ + NADH → Reduced FMN + NAD+ in the cytosol. FMN reductase (EC 1.5.1.29), encoded by SYQ_RS08580.
- 2,5-Diamino-6-(ribosylamino)-4-(3H)-pyrimidinone 5-phosphate + H2O + H+ → 5-Amino-6-(5-phosphoribosylamino)uracil + Ammonium in the cytosol. diaminohydroxyphosphoribosylaminopryrimidine deaminase (25drapp) (EC 3.5.4.26), encoded by 1157024.3.2502_2_5.peg.
- 5-Amino-6-(5-phosphoribosylamino)uracil + H+ + NADPH → 5-Amino-6-(5-phosphoribitylamino)uracil + NADP+ in the cytosol. 5-amino-6-(5-phosphoribosylamino)uracil reductase (EC 1.1.1.193), encoded by 1157024.3.2502_2_5.peg.
- 5-Amino-6-(5-phosphoribitylamino)uracil + H2O → 4-(1-D-Ribitylamino)-5-aminouracil + phosphate in the cytosol. pyrimidine phosphatase (EC 3.1.3.-), encoded by 1157024.3.1574.peg.
- 4 Fe2+ + 4 H+ + O2 → 4 Fe3+ + 2 H2O in the cytosol. Ferroxidase (EC 1.16.3.1), encoded by SYQ_RS03750.
- GTP + 3 H2O → 2,5-Diamino-6-hydroxy-4-(5-phosphoribosylamino)-pyrimidine + Formate + 2 H+ + Diphosphate in the cytosol. GTP cyclohydrolase II (EC 3.5.4.25), encoded by 1157024.3.2500_6.peg.
- 2,5-Diamino-6-hydroxy-4-(5-phosphoribosylamino)-pyrimidine + H2O + H+ → 5-Amino-6-(5-phosphoribosylamino)uracil + Ammonium in the cytosol. diaminohydroxyphosphoribosylaminopyrimidine deaminase (EC 3.5.4.26), encoded by SYQ_RS16515 and SYQ_RS16515.
- ATP + GTP → AMP + Guanosine 3-diphosphate 5-triphosphate + H+ in the cytosol. GTP diphosphokinase (EC 2.7.6.5), encoded by SYQ_RS15805 or (SYQ_RS11825 or SYQ_RS05800).
- H2O + NMN → phosphate + N-Ribosylnicotinamide in the cytosol. 5-Nucleotidase (dTMP) (EC 3.1.3.35, 3.1.3.5, 3.1.3.89), encoded by SYQ_RS07070 or SYQ_RS18460.

Genes: 1157024.3.2502_2_5.peg, 1157024.3.2500_6.peg, SYQ_RS16515, SYQ_RS03750, 1157024.3.1938_19_17.peg, SYQ_RS08580, SYQ_RS15805, SYQ_RS11825, SYQ_RS05800, SYQ_RS07070, SYQ_RS18460, 1157024.3.1574.peg, 1157024.3.2499_8.peg, 1157024.3.2501_10.peg

Subsystem: Vitamin B2 metabolism